A KEGG organism pathway
Organism: Tardiphaga sp. vice278 (Prokaryotes > Bacteria > Alphaproteobacteria > Tardiphaga)
Projected from a reference pathway through KEGG orthologs, so not all of it need apply to this organism.
Only part of this genome's gene assignments is listed here.

Reactions:
  4-Maleylacetoacetate <=> 4-Fumarylacetoacetate (R03181, EC 5.2.1.2). Catalysed by maleylacetoacetate isomerase: maiA (FNL53_02925), maiA (FNL53_15485).

The pathway described above: Tyrosine metabolism - Tardiphaga sp. vice278
KEGG pathway tarc00350
Class: Metabolism > Amino acid metabolism
